AGORA2 Helicobacter pylori Hp M1: Citric acid cycle
Organism: Helicobacter pylori Hp M1
15 reactions and 16 genes.
Reactions are grouped by the subsystem they have in other AGORA2 strains.

- Citrate <-> cis-Aconitate + Water in the cytoplasm. aconitase (half-reaction A, Citrate hydro-lyase) (EC 4.2.1.3), encoded by HPHPM1_RS07405. MetaNetX MNXR443.
- cis-Aconitate + Water <-> Isocitrate in the cytoplasm. aconitase (half-reaction B, Isocitrate hydro-lyase) (EC 4.2.1.3), encoded by HPHPM1_RS07405. MetaNetX MNXR30609.
- Isocitrate + Nicotinamide adenine dinucleotide phosphate -> 2-Oxoglutarate + Carbon dioxide + Nicotinamide adenine dinucleotide phosphate - reduced in the cytoplasm. Isocitrate Dehydrogenase (NADP) (EC 1.1.1.42), encoded by 992117.3.227_7.peg.
- Carbon dioxide + Reduced ferredoxin + Succinyl-CoA <-> 2-Oxoglutarate + Coenzyme A + Oxidized ferredoxin + proton in the cytoplasm. 2-oxoglutarate synthase (rev) (EC 1.2.7.3), encoded by 992117.3.774_16.peg or 992117.3.775_14.peg or 992117.3.777_17.peg. MetaNetX MNXR84838.
- Citrate + Coenzyme A + proton <-> Acetyl-CoA + Water + Oxaloacetate in the cytoplasm. Oxaloacetate synthase, reversible (EC 2.3.3.1, 2.3.3.3, 4.1.3.7), encoded by 992117.3.226.peg. MetaNetX MNXR1298.
- Flavin adenine dinucleotide oxidized + L-malate <-> Flavin adenine dinucleotide reduced + Oxaloacetate in the cytoplasm. (S)-Malate:FAD oxidoreductase (EC 1.1.5.4), encoded by HPHPM1_RS03770 or WP_000061401.1. MetaNetX MNXR82305.
- ITP(3-) + Oxaloacetate -> Carbon dioxide + IDP(3-) + Phosphoenolpyruvate in the cytoplasm. ITP oxaloacetate carboxy lyase adding ITP phosphoenolpyruvate forming, irreversible, encoded by HPHPM1_RS07715.
- Flavin adenine dinucleotide reduced + Ubiquinone-8 <-> Flavin adenine dinucleotide oxidized + Ubiquinol-8 in the cytoplasm. succinate dehyrdogenase (EC 1.3.99.1), encoded by HPHPM1_RS04260 and HPHPM1_RS04255. MetaNetX MNXR84240.
- Fumarate + Menaquinol 8 -> Menaquinone 8 + Succinate in the cytoplasm. fumarate reductase (EC 1.3.99.1), encoded by 992117.3.392_22.peg or 992117.3.393_25.peg. MetaNetX MNXR26704.
- L-malate + Menaquinone 8 -> Menaquinol 8 + Oxaloacetate in the cytoplasm. Malate dehydrogenase (menaquinone 8 as acceptor) (EC 1.1.5.4), encoded by 992117.3.292_40.peg. MetaNetX MNXR26688.
- Flavin adenine dinucleotide oxidized + Succinate <-> Flavin adenine dinucleotide reduced + Fumarate in the cytoplasm. succinate dehydrogenase (EC 1.3.5.2), encoded by (HPHPM1_RS04255 and HPHPM1_RS04260 and unknown gene) or WP_000706018.1. MetaNetX MNXR82874.
- 2-Demethylmenaquinol 8 + Fumarate -> 2-Demethylmenaquinone 8 + Succinate in the cytoplasm. fumarate reductase (EC 1.3.99.1), encoded by 992117.3.392_22.peg or 992117.3.393_25.peg. MetaNetX MNXR69006.
- Fumarate + Ubiquinol-8 -> Ubiquinone-8 + Succinate in the cytoplasm. fumarate reductase (EC 1.3.99.1), no gene assigned.
- Fumarate + Water <-> L-malate in the cytoplasm. Fumarase (EC 4.2.1.2), encoded by 992117.3.1550_36.peg. Rhea 12463; KEGG R01082; MetaNetX MNXR99705.
- L-malate + Ubiquinone-8 -> Oxaloacetate + Ubiquinol-8 in the cytoplasm. Malate dehydrogenase (ubiquinone 8 as acceptor) (EC 1.1.5.4), encoded by 992117.3.292_40.peg. MetaNetX MNXR69427.